One subsystem of SRR9206191.asm1 (Gibbons-Lab/2021_microbiome_course_data), a genome-scale metabolic model of an organism or community that the file does not name: 29 reactions and 47 genes.
The model file names no subsystems; reactions are grouped by the subsystem or pathway that their identifiers have in BiGG, VMH, KEGG or MetaCyc, so a group may be only a fragment of its pathway.

reaction | equation | compartment | EC | gene rule | PMID
Alcohol dehydrogenase (ethanol, NADP) | Ethanol + Nicotinamide adenine dinucleotide phosphate <=> Acetaldehyde + H+ + Nicotinamide adenine dinucleotide phosphate - reduced | cytosol | 1.1.1.1, 1.1.1.184, 1.1.1.2, 1.1.1.21, 1.1.1.71 | k141_50_40 or k141_91_4 | -
Enolase | D-Glycerate 2-phosphate <=> H2O + Phosphoenolpyruvate | cytosol | 4.2.1.11 | k141_91_188 | -
Pyruvate kinase | ADP + H+ + Phosphoenolpyruvate => ATP + Pyruvate | cytosol | 2.7.1.40 | k141_110_61 or k141_99_15 | -
L-lactate dehydrogenase | L-Lactate + Nicotinamide adenine dinucleotide <=> H+ + Nicotinamide adenine dinucleotide - reduced + Pyruvate | cytosol | 1.1.1.27 | k141_33_253 | -
Pyruvate dehydrogenase | Coenzyme A + Nicotinamide adenine dinucleotide + Pyruvate => Acetyl-CoA + CO2 + Nicotinamide adenine dinucleotide - reduced | cytosol | 1.2.1.51, 1.2.4.1, 1.8.1.4, 2.3.1.12 | k141_23_29 or k141_75_72 or (k141_23_29 and k141_75_72) or (k141_23_30 and k141_75_72) or (k141_23_27 and k141_23_29 and k141_23_30) or (k141_23_29 and k141_23_30 and k141_27_31) or (k141_23_29 and k141_23_30 and k141_75_72) | -
Pyruvate-ferredoxin oxidoreductase | Coenzyme A + 2 Oxidized ferredoxin + Pyruvate => Acetyl-CoA + CO2 + 2 Reduced ferredoxin + H+ | cytosol | 1.2.7.1, 1.2.7.11 | k141_49_9 or (k141_23_46 and k141_23_47 and k141_23_49 and k141_49_9) | -
Glucose-1-phosphatase | D-Glucose 1-phosphate + H2O => D-Glucose + Phosphate | cytosol | 3.1.3.10 | k141_110_67 | -
Aldose 1-epimerase (glucose) | D-Glucose (glc__bD_c) <=> D-Glucose (glc__D_c) | cytosol | - | k141_53_14 or k141_82_171 | -
GalMr_2 | Alpha D-glucose <=> D-Glucose | cytosol | - | k141_94_2 | -
Hexokinase (D-glucose:ATP) | ATP + D-Glucose => ADP + D-Glucose 6-phosphate + H+ | cytosol | 2.7.1.1, 2.7.1.2 | k141_106_3 or k141_111_17 or k141_29_7 or k141_32_32 or k141_82_100 | -
Glucose-6-phosphate phosphatase | D-Glucose 6-phosphate + H2O => D-Glucose + Phosphate | cytosol | 3.1.3.58, 3.1.3.9 | k141_32_32 or k141_95_19 | -
Glucose-6-phosphate isomerase | D-Glucose 6-phosphate <=> D-Fructose 6-phosphate | cytosol | 5.3.1.9 | k141_32_12 | -
Fructose 6-phosphate aldolase | D-Fructose 6-phosphate <=> Dihydroxyacetone + Glyceraldehyde 3-phosphate | cytosol | 4.1.2 | k141_103_3 | -
Fructose-bisphosphate aldolase | D-Fructose 1,6-bisphosphate <=> Dihydroxyacetone phosphate + Glyceraldehyde 3-phosphate | cytosol | 4.1.2.13 | k141_103_2 or k141_85_26 | -
Triose-phosphate isomerase | Dihydroxyacetone phosphate <=> Glyceraldehyde 3-phosphate | cytosol | 5.3.1.1 | k141_33_237 or k141_85_46 | -
Glyceraldehyde-3-phosphate dehydrogenase | Glyceraldehyde 3-phosphate + Nicotinamide adenine dinucleotide + Phosphate <=> 3-Phospho-D-glyceroyl phosphate + H+ + Nicotinamide adenine dinucleotide - reduced | cytosol | 1.2.1.12, 1.2.1.59 | k141_111_74 | -
Phosphoglycerate kinase | 3-Phospho-D-glycerate + ATP <=> 3-Phospho-D-glyceroyl phosphate + ADP | cytosol | 2.7.2.3 | k141_85_46 | -
Glucose 6 phosphate isomerase | Beta D glucose 6 phosphate <=> D-Fructose 6-phosphate | cytosol | 5.3.1.9 | k141_32_12 | -
Phosphofructokinase | ATP + D-Fructose 6-phosphate => ADP + D-Fructose 1,6-bisphosphate + H+ | cytosol | 2.7.1.11 | k141_110_63 or k141_23_25 or k141_32_72 | -
Fructose-bisphosphatase | D-Fructose 1,6-bisphosphate + H2O => D-Fructose 6-phosphate + Phosphate | cytosol | 3.1.3.11 | k141_110_67 or k141_33_46 or k141_92_27 | -
Glucose-6-phosphateisomerase,glycosome | Alpha-D-glucose 6 phosphate <=> D-Fructose 6-phosphate | cytosol | - | k141_32_12 | -
Glycine-cleavage complex | Dihydrolipolprotein H2S2X + Nicotinamide adenine dinucleotide => H+ + Lipoylprotein S2X + Nicotinamide adenine dinucleotide - reduced | cytosol | 1.8.1.4 | k141_27_31 or k141_75_72 or (k141_19_4 and k141_33_130 and k141_75_72) | -
Glucose-1-phosphate adenylyltransferase | ATP + D-Glucose 1-phosphate + H+ => ADPglucose + Diphosphate | cytosol | 2.7.7.27 | k141_13_23 or k141_32_120 | -
Glucokinase/hexokinase (glc-A) | ATP + Alpha D-glucose => ADP + Alpha-D-glucose 6 phosphate + H+ | cytosol | - | k141_111_17 | -
Phosphoglucomutase | D-Glucose 1-phosphate <=> Alpha-D-glucose 6 phosphate | cytosol | 5.4.2.2, 5.4.2.5 | k141_27_37 | -
Phosphoenolpyruvate carboxykinase (GTP) | GTP + Oxaloacetate => CO2 + GDP + Phosphoenolpyruvate | cytosol | 4.1.1.32 | k141_92_38 | -
Phosphoglycerate mutase | D-Glycerate 2-phosphate <=> 3-Phospho-D-glycerate | cytosol | 5.4.2.1, 5.4.2.11, 5.4.2.12 | k141_103_1 or k141_22_9 or k141_83_23 | -
1,4-alpha-glucan branching enzyme (glycogen -> bglycogen) | Glycogen C6H10O5 => Branching glycogen | cytosol | 2.4.1.18 | k141_35_458 | -
Glycogen debranching enzyme (bglycogen -> glycogen) | Branching glycogen => Glycogen C6H10O5 | cytosol | 2.4.1.18 | - | -

Genes: k141_50_40, k141_91_4, k141_91_188, k141_103_3, k141_103_2, k141_85_26, k141_110_67, k141_33_46, k141_92_27, k141_32_12, k141_32_32, k141_95_19, k141_53_14, k141_82_171, k141_111_74, k141_27_31, k141_75_72, k141_19_4, k141_33_130, k141_35_458, k141_13_23, k141_32_120, k141_111_17, k141_94_2, k141_106_3, k141_29_7, k141_82_100, k141_33_253, k141_23_29, k141_23_30, k141_23_27, k141_92_38, k141_110_63, k141_23_25, k141_32_72, k141_27_37, k141_85_46, k141_103_1, k141_22_9, k141_83_23, k141_49_9, k141_23_46, k141_23_47, k141_23_49, k141_110_61, k141_99_15, k141_33_237

Subsystem: Glycolysis / Gluconeogenesis